Path2Models BMID000000141605: Carbon fixation pathways in prokaryotes
Organism: Fervidobacterium nodosum (strain ATCC 35602 / DSM 5306 / Rt17-B1)
21 reactions and 48 genes.
The model assigns no subsystems; reactions are grouped by the KEGG pathway of their KEGG reaction, so a group may be only a fragment of its pathway. Arrows are two-way because the pipeline did not curate directions.

- ADP + phosphate + succinyl-CoA(5-) <-> CoA + succinate(2-) + ATP in the intracellular. Succinate:CoA ligase (ADP-forming) (EC 6.2.1.4, 6.2.1.5), encoded by Fnod_1378 or Fnod_1379.
- succinyl-CoA(5-) + (S)-malate <-> (S)-malyl-CoA + succinate(2-) in the intracellular. succinyl-CoA:malate CoA-transferase (EC 2.8.3.-), encoded by Fnod_1378 or Fnod_1379.
- acetyl-CoA(4-) + glyoxylate <-> (S)-malyl-CoA in the intracellular. (3S)-3-carboxy-3-hydroxypropanoyl-CoA glyoxylate-lyase (acetyl-CoA-forming) (EC 4.1.3.24), no gene assigned.
- H2O + fumarate(2-) <-> (S)-malate in the intracellular. (S)-malate hydro-lyase (fumarate-forming) (EC 4.2.1.2), encoded by Fnod_0520 or Fnod_0521 or MetaCyc_GC5M_249_MONOMER.
- H(+) + NADH(2-) + oxaloacetate <-> NAD(+) + (S)-malate in the intracellular. (S)-malate:NAD+ oxidoreductase (EC 1.1.1.299, 1.1.1.37, 1.1.1.38), encoded by MetaCyc_GC5M_119_MONOMER.
- H(+) + NADH(2-) + (6R)-5,10-methylenetetrahydrofolate <-> 5-methyltetrahydrofolate(2-) + NAD(+) in the intracellular. 5-methyltetrahydrofolate:NAD+ oxidoreductase (EC 1.5.1.20), encoded by Fnod_1279 or MetaCyc_GC5M_1330_MONOMER or MetaCyc_GC5M_1632_MONOMER.
- CoA + acetoacetyl-CoA(4-) <-> 2 acetyl-CoA(4-) in the intracellular. Acetyl-CoA:acetyl-CoA C-acetyltransferase (EC 2.3.1.16, 2.3.1.9), encoded by Fnod_0314.
- H(+) + CO(2) + reduced ferredoxin + acetyl-CoA(4-) <-> CoA + oxidized ferredoxin + pyruvate in the intracellular. pyruvate:ferredoxin 2-oxidoreductase (CoA-acetylating) (EC 1.2.7.-, 1.2.7.1), encoded by Fnod_0863 or Fnod_0864 or Fnod_0865 or Fnod_0866 or Fnod_0230 or MetaCyc_GC5M_46_MONOMER or MetaCyc_GC5M_56_MONOMER or MetaCyc_GC5M_115_MONOMER or MetaCyc_GC5M_895_MONOMER or MetaCyc_GC5M_896_MONOMER.
- 2 H(+) + CO(2) + 2 reduced ferredoxin + succinyl-CoA(5-) <-> CoA + 2 oxidized ferredoxin + 2-oxoglutarate in the intracellular. 2-oxoglutarate:ferredoxin oxidoreductase (decarboxylating) (EC 1.2.7.3), encoded by Fnod_0043 or Fnod_0044 or Fnod_0055 or Fnod_0056 or Fnod_0110 or Fnod_0111 or Fnod_0112 or Fnod_0113 or Fnod_1311 or Fnod_1312 or Fnod_0230.
- pyruvate + ATP + phosphate <-> H(+) + diphosphate(3-) + AMP + phosphoenolpyruvate in the intracellular. ATP:pyruvate,phosphate phosphotransferase (EC 2.7.9.1), encoded by Fnod_0607 or MetaCyc_GC5M_615_MONOMER.
- H(+) + oxaloacetate + phosphate <-> CO(2) + H2O + phosphoenolpyruvate in the intracellular. phosphate:oxaloacetate carboxy-lyase (adding phosphate;phosphoenolpyruvate-forming) (EC 4.1.1.31), encoded by Fnod_1444.
- H2O + pyruvate + ATP <-> 2 H(+) + AMP + phosphoenolpyruvate + phosphate in the intracellular. ATP:pyruvate,water phosphotransferase (EC 2.7.9.2), encoded by MetaCyc_GC5M_615_MONOMER.
- pyruvate + ATP + bicarbonate <-> H(+) + oxaloacetate + ADP + phosphate in the intracellular. Pyruvate:carbon-dioxide ligase (ADP-forming) (EC 6.4.1.1), encoded by Fnod_1275 or Fnod_1310 or Fnod_1755.
- CoA + acetyl phosphate(2-) <-> acetyl-CoA(4-) + phosphate in the intracellular. acetyl-CoA:phosphate acetyltransferase (EC 2.3.1.8), encoded by Fnod_1199 or MetaCyc_GC5M_1250_MONOMER.
- succinyl-CoA(5-) <-> (R)-methylmalonyl-CoA(5-) in the intracellular. (R)-Methylmalonyl-CoA CoA-carbonylmutase (EC 5.4.99.2), encoded by Fnod_1322 or Fnod_1752.
- acetyl phosphate(2-) + ADP <-> acetate + ATP in the intracellular. ATP:acetate phosphotransferase (EC 2.7.2.1, 2.7.2.15), encoded by Fnod_0760 or MetaCyc_GC5M_780_MONOMER.
- (6R)-5,10-methylenetetrahydrofolate + NADP(+) <-> (6R)-5,10-methenyltetrahydrofolate + NADPH in the intracellular. 5,10-methylenetetrahydrofolate:NADP+ oxidoreductase (EC 1.5.1.5), encoded by Fnod_1338 or MetaCyc_GC5M_1389_MONOMER.
- H2O + (6R)-5,10-methenyltetrahydrofolate <-> H(+) + 10-formyltetrahydrofolate(2-) in the intracellular. 5,10-Methenyltetrahydrofolate 5-hydrolase (decyclizing) (EC 3.5.4.9, 6.3.4.3), encoded by Fnod_1338 or MetaCyc_GC5M_1389_MONOMER.
- ATP + formate + (6S)-5,6,7,8-tetrahydrofolate <-> 10-formyltetrahydrofolate(2-) + ADP + phosphate in the intracellular. Formate:tetrahydrofolate ligase (ADP-forming) (EC 3.5.4.9, 6.3.4.3), encoded by Fnod_1079 or Fnod_1150 or Fnod_1674 or MetaCyc_GC5M_1121_MONOMER.
- H2O + crotonoyl-CoA(4-) <-> (S)-3-hydroxybutanoyl-CoA(4-) in the intracellular. (S)-3-Hydroxybutanoyl-CoA hydro-lyase (EC 4.2.1.-, 4.2.1.116, 4.2.1.17, 4.2.1.55), no gene assigned.
- H2O + cis-aconitate(3-) <-> citrate in the intracellular. citrate hydro-lyase (cis-aconitate-forming) (EC 4.2.1.3, 4.2.1.4), no gene assigned.